Organism: Bos taurus
Category: Metabolic
Propagated by homology from PW042150

## Summary
A triglyceride (TG, triacylglycerol, TAG, or triacylglyceride) is an ester derived from glycerol and three fatty acids. Triglycerides are the main constituents of body fat in humans and other animals, as well as vegetable fat. They are also present in the blood to enable the bidirectional transference of adipose fat and blood glucose from the liver, and are a major component of human skin oils. (Wikipedia) De novo biosynthesis of triglycerides is also known as the phosphatidic acid pathway, and it is mainly associated with the liver and adipose tissue. All membrane-localized enzymes are coloured dark green in the image. First, dihydroxyacetone phosphate (or glycerone phosphate) from glycolysis is used by the cytosolic enzyme glycerol-3-phosphate dehydrogenase [NAD(+)] to synthesize sn-glycerol 3-phosphate. Second, the mitochondrial outer membrane enzyme glycerol-3-phosphate acyltransferase esterifies an acyl-group to the sn-1 position of sn-glycerol 3-phosphate to form 1-acyl-sn-glycerol 3-phosphate (lysophosphatidic acid or LPA). The next three steps are localized to the endoplasmic reticulum membrane. The enzyme 1-acyl-sn-glycerol-3-phosphate acyltransferase converts LPA into phosphatidic acid (1,2-diacyl-sn-glycerol 3-phosphate) by esterifying an acyl-group to the sn-2 position of the glycerol backbone. Next, magnesium-dependent phosphatidate phosphatase catalyzes the conversion of phosphatidic acid into diacylglycerol. Last, the enzyme diacylglycerol O-acyltransferase synthesizes triacylglycerol from diacylglycerol and a fatty acyl-CoA.

## Proteins
Glycerol-3-phosphate dehydrogenase [NAD(+)], cytoplasmic (GPD1, Q5EA88)

## Metabolites
Anteisoheneicosanoyl-CoA; Coenzyme A; DG(i-21:0/i-12:0/0:0); Dihydroxyacetone phosphate; Glycerol 3-phosphate; Hydrogen Ion; Isododecanoyl-CoA; Isoheneicosanoyl-CoA; LysoPA(i-21:0/0:0); NAD; NADH; PA(i-21:0/i-12:0); Phosphate; TG(i-21:0/i-12:0/a-21:0); Water

## Reactions among these elements
1. Dihydroxyacetone phosphate + NADH => Glycerol 3-phosphate + NAD; enzyme: Glycerol-3-phosphate dehydrogenase [NAD(+)], cytoplasmic (GPD1)
2. Isoheneicosanoyl-CoA + Glycerol 3-phosphate => Coenzyme A + LysoPA(i-21:0/0:0); enzyme: Glycerol-3-phosphate acyltransferase (GNPAT)
3. LysoPA(i-21:0/0:0) + Isododecanoyl-CoA => Coenzyme A + PA(i-21:0/i-12:0); enzyme: 1-Acyl-sn-glycerol-3-phosphate acyltransferase (AGPAT1)
4. PA(i-21:0/i-12:0) + Water => DG(i-21:0/i-12:0/0:0) + Phosphate; enzyme: Phosphatidate phosphatase
5. DG(i-21:0/i-12:0/0:0) + Anteisoheneicosanoyl-CoA => TG(i-21:0/i-12:0/a-21:0) + Coenzyme A; enzyme: Diacylglycerol O-acyltransferase

Pathway: De Novo Triacylglycerol Biosynthesis TG(i-21:0/i-12:0/a-21:0) (PW166440)